iexGF_MM_BT (opencobra/cobratoolbox): Pyruvate Metabolism
Organism: Bacteroides thetaiotaomicron VPI-5482
27 reactions and 39 genes.

1. hydroxyacylglutathione hydrolase, mitochondrial
   MMh2o + MMlgt-S -> MMh + MMlac-D + MMgthrd  (mitochondrion)
   Genes: 14651.1

2. L-lactate dehydrogenase
   MMnad + MMlac-L <-> MMh + MMnadh + MMpyr  (mitochondrion)
   Genes: 16828.1

3. pyruvate carboxylase
   MMpyr + MMatp + MMhco3 -> MMh + MMadp + MMpi + MMoaa  (mitochondrion)
   Genes: 18563.1 or 18563.2

4. lactaldehyde dehydrogenase, mitochondrial
   MMh2o + MMnad + MMlald-D -> 2 MMh + MMnadh + MMlac-D  (mitochondrion)
   Genes: 104776.1 or 11669.1 or 212647.1 or 214579.1 or 56454.1 or 214579.2 or 212647.2 or 72535.1

5. lactaldehyde dehydrogenase, mitochondrial
   MMh2o + MMnad + MMlald-L -> 2 MMh + MMnadh + MMlac-L  (mitochondrion)
   Genes: 104776.1 or 11669.1 or 212647.1 or 214579.1 or 56454.1 or 214579.2 or 212647.2 or 72535.1

6. malic enzyme (NAD), mitochondrial
   MMnad + MMmal-L -> MMco2 + MMnadh + MMpyr  (mitochondrion)
   Genes: 107029.1

7. malic enzyme (NADP), mitochondrial
   MMnadp + MMmal-L -> MMnadph + MMco2 + MMpyr  (mitochondrion)
   Genes: 107029.1 or 109264.1

8. methylglyoxal synthase
   MMdhap -> MMpi + MMmthgxl  (cytosol)

9. Aldose reductase (NAD)
   MMh + MMnadph + MMmthgxl -> MMnadp + MMacetol  (cytosol)
   Genes: 110198.1 or 58810.2 or 11677.1 or 58810.1

10. acetol monooxygenase
   MMo2 + MMh + MMnadph + MMacetol -> 2 MMh2o + MMnadp + MMmthgxl  (cytosol)
   Genes: 13106.1

11. acetyl-CoA hydrolase
   MMh2o + MMaccoa -> MMh + MMcoa + MMac  (cytosol)
   Genes: 74156.1

12. acetone monooxygenase
   MMo2 + MMh + MMnadph + MMacetone -> MMh2o + MMnadp + MMacetol  (cytosol)
   Genes: 13106.1

13. aldose reductase (acetol)
   MMh + MMnadph + MMacetol -> MMnadp + MM12ppd-S  (cytosol)
   Genes: 110198.1 or 58810.2 or 11677.1 or 58810.1

14. D-lactaldehyde dehydrogenase
   MMnadp + MMlald-D <-> MMh + MMnadph + MMmthgxl  (cytosol)
   Genes: 76238.1

15. D-Lactaldehyde:NAD+ oxidoreductase (glutathione-formylating)
   MMnad + MMgthrd + MMlald-D <-> MMh + MMnadh + MMlgt-S  (cytosol)
   Genes: 11532.1

16. D-Lactaldehyde:NADP+ 1-oxidoreductase
   MMh + MMnadph + MMmthgxl -> MMnadp + MMlald-D  (cytosol)
   Genes: 110198.1 or 58810.2 or 11677.1 or 58810.1

17. lactaldehyde dehydrogenase
   MMh2o + MMnad + MMlald-D -> 2 MMh + MMnadh + MMlac-D  (cytosol)
   Genes: 19378.1 or 56752.1 or 11670.1 or 110695.1 or 67689.1 or 56847.1 or 11668.1 or 11671.1 or 19378.2 or 19378.3

18. D-Lactaldehyde:NAD+ 1-oxidoreductase
   MMh + MMnadh + MMmthgxl -> MMnad + MMlald-D  (cytosol)
   Genes: 110198.1

19. Propane-1,2-diol:NAD+ 1-oxidoreductase
   MMh + MMnadh + MMlald-D -> MMnad + MM12ppd-R  (cytosol)
   Genes: 110198.1

20. lactaldehyde dehydrogenase
   MMh2o + MMnad + MMlald-L -> 2 MMh + MMnadh + MMlac-L  (cytosol)
   Genes: 19378.1 or 56752.1 or 11670.1 or 110695.1 or 67689.1 or 56847.1 or 11668.1 or 11671.1 or 19378.2 or 19378.3

21. D-lactate dehydrogenase
   MMnad + MMlac-D <-> MMh + MMpyr + MMnadh  (cytosol)
   Genes: 52815.1 or 52815.2

22. Propane-1,2-diol:NADP+ 1-oxidoreductase
   MMh + MMnadph + MMlald-D -> MMnadp + MM12ppd-R  (cytosol)
   Genes: 110198.1 or 58810.2 or 11677.1 or 58810.1

23. malic enzyme (NADP)
   MMnadp + MMmal-L -> MMpyr + MMnadph + MMco2  (cytosol)
   Genes: 17436.1

24. L-Lactate dehydrogenase, cytosolic/mitochondrial
   2 MMficytC [mitochondrion] + MMlac-L [cytosol] -> 2 MMh [cytosol] + MMpyr [cytosol] + 2 MMfocytC [mitochondrion]
   Genes: 626571.1

25. hydroxyacylglutathione hydrolase
   MMh2o + MMlgt-S -> MMh + MMgthrd + MMlac-D  (cytosol)
   Genes: 14651.1 or 68977.2 or 68977.1

26. lactoylglutathione lyase
   MMmthgxl + MMgthrd -> MMlgt-S  (cytosol)
   Genes: 109801.1

27. methyglyoxylate synthase 2 (from g3p)
   MMg3p -> MMpi + MMmthgxl  (cytosol)

Genes: 74156.1, 13106.1, 110198.1, 58810.2, 11677.1, 58810.1, 14651.1, 68977.2, 68977.1, 76238.1, 11532.1, 19378.1, 56752.1, 11670.1, 110695.1, 67689.1, 56847.1, 11668.1, 11671.1, 19378.2, 19378.3, 104776.1, 11669.1, 212647.1, 214579.1, 56454.1, 214579.2, 212647.2, 72535.1, 52815.1, 52815.2, 16828.1, 109801.1, 626571.1, 107029.1, 17436.1, 109264.1, 18563.1, 18563.2